Model Exported from COBRA Toolbox (emilpaulitz/PCM): MetaCyc:L-tyrosine biosynthesis II
Organism: an organism or community that the file does not name
7 reactions and 4 genes.

reaction | equation | compartment | EC | gene rule | PMID
R00733: L-arogenate:NADP+ oxidoreductase | NADP+ + Arogenate + 0.111778 prot_G00173 => NADPH + L-Tyrosine + CO2, carbon dioxide | chloroplast | 1.3.1.78 | ATKyr_1_1G24520 | -
R01715: Chorismate pyruvatemutase | Chorismate + 2.44581e-05 prot_G00680 => Prephenate | chloroplast | 5.4.99.5 | ATKyr_1_3G38160 | -
R01715_REV: Chorismate pyruvatemutase (reversible) | Prephenate + 9.50889e-05 prot_G00680 => Chorismate | chloroplast | 5.4.99.5 | ATKyr_1_3G38160 | -
R01731_REV: L-arogenate:2-oxoglutarate aminotransferase (reversible) | Aspartate + Prephenate + 0.217949 prot_Q9SIE1 => Oxaloacetate + Arogenate | chloroplast | 2.6.1.57, 2.6.1.78 | At2g22250 | -
R01731: L-arogenate:2-oxoglutarate aminotransferase | Oxaloacetate + Arogenate + 0.0283333 prot_Q9SIE1 => Aspartate + Prephenate | chloroplast | 2.6.1.57, 2.6.1.78 | At2g22250 | -
R07276_REV: L-arogenate:2-oxoglutarate aminotransferase (reversible) | Glutamate + Prephenate + 0.196343 prot_G00494 => alpha-Ketoglutarate, 2-Oxoglutarate + Arogenate | chloroplast | 2.6.1.79 | ATKyr_1_2G23420 | -
R07276: L-arogenate:2-oxoglutarate aminotransferase | alpha-Ketoglutarate, 2-Oxoglutarate + Arogenate + 0.0589028 prot_G00494 => Glutamate + Prephenate | chloroplast | 2.6.1.79 | ATKyr_1_2G23420 | -